# Triacylglycerol Degradation TG(18:0/22:1(13Z)/18:3(9Z,12Z,15Z)) (SMP0012750, PW013613)

Organism: Arabidopsis thaliana
Category: Metabolite Pathway / Metabolic

## Summary
In higher plants, the primary seed storage reserve is triacylglycerol rather than carbohydrates. Thus, triacylglycerol degradation is an important pathway from which plants obtain energy for growth. First, triacylglycerol lipase, an enzyme localized to the oil body (storage vacuole) membrane, catalyzes the conversion of a triglyceride into a 1,2-diglyceride. Second, the predicted enzyme diglyceride lipase (coloured orange in the image) is theorized to catalyze the conversion of a 1,2-diglyceride iinto a 2-acylglycerol. Third, a 2-acylglycerol is spontaneously converted into a 1-monoglyceride. Fourth, acylhydrolase catalyzes the conversion of a 1-monoglyceride into glycerol. Fifth, glycerol kinase catalyzes the conversion of glycerol into glycerol 3-phosphate. Sixth, glycerol-3-phosphate dehydrogenase (coloured dark green in the image), localized to the mitochondrial inner membrane, catalyzes the conversion of glycerol 3-phosphate into glycerone phosphate.

## Steps
1. Water + TG(18:0/22:1(13Z)/18:3(9Z,12Z,15Z)) => DG(18:0/22:1(13Z)/0:0) + Alpha-Linolenic acid + Hydrogen Ion; catalysed by triacylglycerol lipase (SDP1); EC 3.1.1.3
2. DG(18:0/22:1(13Z)/0:0) + Water => MG(0:0/22:1(13Z)/0:0) + Stearic acid + Hydrogen Ion; catalysed by diglyceride lipase (?); EC 3.1.1.34/3.1.1.79
3. MG(0:0/22:1(13Z)/0:0) => MG(22:1(13Z)/0:0/0:0); spontaneous
4. Water + MG(22:1(13Z)/0:0/0:0) => Glycerol + Hydrogen Ion + Erucic acid; catalysed by acylhydrolase (DSEL); EC 3.1.1.23
5. Glycerol + Adenosine triphosphate <=> Adenosine diphosphate + Hydrogen Ion + Glycerol 3-phosphate; catalysed by glycerol kinase (NHO1); EC 2.7.1.30
6. Transport: Glycerol 3-phosphate [Cytosol] => Glycerol 3-phosphate [Mitochondrial Inner Membrane]; transporter: glycerol 3-phosphate transporter (?)
7. Glycerol 3-phosphate + an electron-transfer quinone => Glycerone phosphate + electron-transfer quinol; catalysed by glycerol-3-phosphate dehydrogenase (SDP6); EC 1.1.5.3

## Linked pathways
diacylglycerol and triacylglycerol biosynthesis via TG(18:0/22:1(13Z)/18:3(9Z,12Z,15Z))

## Proteins
glycerol kinase (NHO1, Q9M8L4); acylhydrolase (DSEL, O49523); glycerol 3-phosphate transporter (?, Z0Z000); glycerol-3-phosphate dehydrogenase (SDP6, Q9SS48); diglyceride lipase (?, Z0Z000); triacylglycerol lipase (SDP1, Q9LZA6)

## Metabolites
Adenosine diphosphate; Adenosine triphosphate; Alpha-Linolenic acid; DG(18:0/22:1(13Z)/0:0); Erucic acid; Glycerol; Glycerol 3-phosphate; Glycerone phosphate; Hydrogen Ion; MG(0:0/22:1(13Z)/0:0); MG(22:1(13Z)/0:0/0:0); Stearic acid; TG(18:0/22:1(13Z)/18:3(9Z,12Z,15Z)); Water; an electron-transfer quinone; electron-transfer quinol

## References
PMID 22303259, PMID 21477884, PMID 14756771, PMID 12586344, PMID 11130712, PMID 27862469, PMID 11130713